Cardiolipin Biosynthesis CL(18:2(9Z,12Z)/16:1(9Z)/18:1(9Z)/16:1(9Z)) (SMP0217075)

Organism: Homo sapiens
Category: Metabolic

Description
Cardiolipin (CL) is an important component of the inner mitochondrial membrane where it constitutes about 20% of the total lipid composition. It is essential for the optimal function of numerous enzymes that are involved in mitochondrial energy metabolism (Wikipedia). Cardiolipin biosynthesis occurs mainly in the mitochondria, but there also exists an alternative synthesis route for CDP-diacylglycerol that takes place in the endoplasmic reticulum. This second route may supplement this pathway. All membrane-localized enzymes are coloured dark green in the image. First, dihydroxyacetone phosphate (or glycerone phosphate) from glycolysis is used by the cytosolic enzyme glycerol-3-phosphate dehydrogenase [NAD(+)] to synthesize sn-glycerol 3-phosphate. Second, the mitochondrial outer membrane enzyme glycerol-3-phosphate acyltransferase esterifies an acyl-group to the sn-1 position of sn-glycerol 3-phosphate to form 1-acyl-sn-glycerol 3-phosphate (lysophosphatidic acid or LPA). Third, the enzyme 1-acyl-sn-glycerol-3-phosphate acyltransferase converts LPA into phosphatidic acid (PA or 1,2-diacyl-sn-glycerol 3-phosphate) by esterifying an acyl-group to the sn-2 position of the glycerol backbone. PA is then transferred to the inner mitochondrial membrane to continue cardiolipin synthesis. Fourth, magnesium-dependent phosphatidate cytidylyltransferase catalyzes the conversion of PA into CDP-diacylglycerol. Fifth, CDP-diacylglycerol--glycerol-3-phosphate 3-phosphatidyltransferase synthesizes phosphatidylglycerophosphate (PGP). Sixth, phosphatidylglycerophosphatase and protein-tyrosine phosphatase dephosphorylates PGP to form phosphatidylglycerol (PG). Last, cardiolipin synthase catalyzes the synthesis of cardiolipin by transferring a phosphatidyl group from a second CDP-diacylglycerol to PG. It requires a divalent metal cation cofactor.

References
PMID 16678169, PMID 21173190, PMID 22409430, PMID 16460752, PMID 24549054, PMID 7772607, PMID 14702039, PMID 17974005